One subsystem of AGORA2 Acinetobacter baumannii IS 251, a genome-scale metabolic model of Acinetobacter baumannii IS 251, version 2.01: 22 reactions and 26 genes.

1. Aminoacetone:Oxygen Oxidoreductase (Deaminating) (Flavin-Containing), EC 1.4.3.21, 1.4.3.4, 1.4.3.6
   ammonioacetone + Water + O2 => Hydrogen peroxide + methylglyoxal + Ammonium  (cytosol)
   Genes: ACINIS251_RS23425

2. aspartate kinase, irreversible
   L-aspartate + ATP => 4-Phospho-L-aspartate + ADP  (cytosol)
   Genes: 903906.3.661.peg

3. aspartate-semialdehyde dehydrogenase, EC 1.2.1.11
   L-Aspartate 4-semialdehyde + Nicotinamide adenine dinucleotide phosphate + hydrogenphosphate <=> 4-Phospho-L-aspartate + proton + Nicotinamide adenine dinucleotide phosphate - reduced  (cytosol)
   Genes: 903906.3.3680_2.peg

4. choline dehydrogenase, EC 1.1.1.-, 1.1.1.1
   Choline + Nicotinamide adenine dinucleotide => betaine aldehyde + proton + Nicotinamide adenine dinucleotide - reduced  (cytosol)
   Genes: ACINIS251_RS08970

5. betaine-aldehyde dehydrogenase, EC 1.2.1.8
   betaine aldehyde + Water + Nicotinamide adenine dinucleotide => glycine betaine + 2 proton + Nicotinamide adenine dinucleotide - reduced  (cytosol)
   Genes: ACINIS251_RS08965

6. betaine-aldehyde dehydrogenase, EC 1.2.1.8
   betaine aldehyde + Water + Nicotinamide adenine dinucleotide phosphate => glycine betaine + 2 proton + Nicotinamide adenine dinucleotide phosphate - reduced  (cytosol)
   Genes: ACINIS251_RS08965

7. pro-D[c]:oxygen oxidoreductase (deaminating), EC 1.4.3.3
   O2 + D-proline => 1-pyrroline-2-carboxylate + Hydrogen peroxide + proton  (cytosol)
   Genes: ACINIS251_RS17695

8. glycerate dehydrogenase, EC 1.1.1.29
   proton + 3-hydroxypyruvate + Nicotinamide adenine dinucleotide - reduced <=> D-glycerate + Nicotinamide adenine dinucleotide  (cytosol)
   Genes: ACINIS251_RS20255

9. Glycerate dehydrogenase (NADP), EC 1.1.1.79, 1.1.1.81
   proton + 3-hydroxypyruvate + Nicotinamide adenine dinucleotide phosphate - reduced <=> D-glycerate + Nicotinamide adenine dinucleotide phosphate  (cytosol)
   Genes: ACINIS251_RS20255

10. homoserine dehydrogenase (NADH), EC 1.1.1.3
   L-homoserine + Nicotinamide adenine dinucleotide <=> L-Aspartate 4-semialdehyde + proton + Nicotinamide adenine dinucleotide - reduced  (cytosol)
   Genes: 903906.3.1545.peg or 903906.3.2911.peg

11. homoserine dehydrogenase (NADPH), EC 1.1.1.3
   L-homoserine + Nicotinamide adenine dinucleotide phosphate <=> L-Aspartate 4-semialdehyde + proton + Nicotinamide adenine dinucleotide phosphate - reduced  (cytosol)
   Genes: 903906.3.1545.peg or 903906.3.2911.peg

12. homoserine kinase, EC 2.7.1.39
   ATP + L-homoserine => ADP + proton + O-phosphonato-L-homoserine(2-)  (cytosol)
   Genes: 903906.3.2312_6.peg

13. Threonine Synthase, EC 4.2.3.1
   Water + O-phosphonato-L-homoserine(2-) => hydrogenphosphate + L-threonine  (cytosol)
   Genes: 903906.3.1546.peg

14. L-Threonine Deaminase, EC 4.3.1.19
   L-threonine => 2-Oxobutanoate + Ammonium  (cytosol)
   Genes: 903906.3.3329_2.peg or 903906.3.620_3.peg

15. 3-Phospho-D-glycerateNAD+ 2-oxidoreductase, EC 1.1.1.95
   3-Phospho-D-glycerate + Nicotinamide adenine dinucleotide <=> 3-phosphonatooxypyruvate(3-) + proton + Nicotinamide adenine dinucleotide - reduced  (cytosol)
   Genes: ACINIS251_RS15530

16. Phosphoserine Transaminase, EC 2.6.1.52
   3-phosphonatooxypyruvate(3-) + L-glutamate => 2-Oxoglutarate + O-Phospho-L-serine  (cytosol)
   Genes: 903906.3.1809_2.peg

17. Phosphoserine Phosphatase (L-Serine), EC 3.1.3.3
   Water + O-Phospho-L-serine => hydrogenphosphate + L-serine  (cytosol)
   Genes: 903906.3.1895_4.peg or 903906.3.2114_4.peg or 903906.3.2453_4.peg or 903906.3.3312_4.peg or 903906.3.3665_4.peg

18. Glycine Hydroxymethyltransferase, Reversible, EC 2.1.2.1
   L-serine + 5,6,7,8-Tetrahydrofolate <=> Glycine + Water + 5,10-Methylenetetrahydrofolate  (cytosol)
   Genes: 903906.3.1432.peg

19. glycine-cleavage complex, EC 1.4.4.2
   Glycine + proton + Lipoylprotein => S-Aminomethyldihydrolipoylprotein + Carbon dioxide  (cytosol)
   Genes: ACINIS251_RS10270 or ACINIS251_RS12830

20. glycine cleavage complex, EC 2.1.2.10
   S-Aminomethyldihydrolipoylprotein + 5,6,7,8-Tetrahydrofolate => Dihydrolipolprotein + 5,10-Methylenetetrahydrofolate + Ammonium  (cytosol)
   Genes: ACINIS251_RS19665 and unknown gene

21. glycine-cleavage complex, EC 1.8.1.4
   Dihydrolipolprotein + Nicotinamide adenine dinucleotide => proton + Lipoylprotein + Nicotinamide adenine dinucleotide - reduced  (cytosol)
   Genes: ACINIS251_RS10275 or ((ACINIS251_RS10270 or ACINIS251_RS12830) and ACINIS251_RS19665) or (unknown gene and ACINIS251_RS19665 and unknown gene)

22. d_Serine deaminase, EC 4.3.1.18
   D-serine => Ammonium + Pyruvate  (cytosol)
   Genes: ACINIS251_RS08735

Subsystem: Glycine, serine, alanine, and threonine metabolism